Cardiolipin Biosynthesis CL(22:6(4Z,7Z,10Z,13Z,16Z,19Z)/20:3(11Z,14Z,17Z)/18:2(9Z,12Z)/18:1(9Z)) (SMP0249620)

Organism: Homo sapiens
Category: Metabolite Pathway / Metabolic

Summary
Cardiolipin (CL) is an important component of the inner mitochondrial membrane where it constitutes about 20% of the total lipid composition. It is essential for the optimal function of numerous enzymes that are involved in mitochondrial energy metabolism (Wikipedia). Cardiolipin biosynthesis occurs mainly in the mitochondria, but there also exists an alternative synthesis route for CDP-diacylglycerol that takes place in the endoplasmic reticulum. This second route may supplement this pathway. All membrane-localized enzymes are coloured dark green in the image. First, dihydroxyacetone phosphate (or glycerone phosphate) from glycolysis is used by the cytosolic enzyme glycerol-3-phosphate dehydrogenase [NAD(+)] to synthesize sn-glycerol 3-phosphate. Second, the mitochondrial outer membrane enzyme glycerol-3-phosphate acyltransferase esterifies an acyl-group to the sn-1 position of sn-glycerol 3-phosphate to form 1-acyl-sn-glycerol 3-phosphate (lysophosphatidic acid or LPA). Third, the enzyme 1-acyl-sn-glycerol-3-phosphate acyltransferase converts LPA into phosphatidic acid (PA or 1,2-diacyl-sn-glycerol 3-phosphate) by esterifying an acyl-group to the sn-2 position of the glycerol backbone. PA is then transferred to the inner mitochondrial membrane to continue cardiolipin synthesis. Fourth, magnesium-dependent phosphatidate cytidylyltransferase catalyzes the conversion of PA into CDP-diacylglycerol. Fifth, CDP-diacylglycerol--glycerol-3-phosphate 3-phosphatidyltransferase synthesizes phosphatidylglycerophosphate (PGP). Sixth, phosphatidylglycerophosphatase and protein-tyrosine phosphatase dephosphorylates PGP to form phosphatidylglycerol (PG). Last, cardiolipin synthase catalyzes the synthesis of cardiolipin by transferring a phosphatidyl group from a second CDP-diacylglycerol to PG. It requires a divalent metal cation cofactor.

Reactions among these elements
1. Dihydroxyacetone phosphate + NADH => Glycerol 3-phosphate + NAD; catalyst: Glycerol-3-phosphate dehydrogenase [NAD(+)], cytoplasmic (GPD1)
2. Docosahexaenoyl-CoA + Glycerol 3-phosphate => Coenzyme A + LysoPA(22:6(4Z,7Z,10Z,13Z,16Z,19Z)/0:0); catalyst: Glycerol-3-phosphate acyltransferase (GPAM)

Proteins
Glycerol-3-phosphate dehydrogenase [NAD(+)], cytoplasmic (GPD1, P21695); 1-Acyl-sn-glycerol-3-phosphate acyltransferase epsilon (AGPAT5, Q9NUQ2); Phosphatidate cytidylyltransferase 2 (CDS2, O95674); CDP-diacylglycerol--glycerol-3-phosphate 3-phosphatidyltransferase, mitochondrial (PGS1, Q32NB8); Phosphatidylglycerophosphatase and protein-tyrosine phosphatase 1 (PTPMT1, Q8WUK0); Cardiolipin synthase (CRLS1, Q9UJA2); Glycerol-3-phosphate acyltransferase

Genes in the diagram
GPAM

Metabolites
CDP-DG(18:2(9Z,12Z)/18:1(9Z)); Coenzyme A; Cytidine monophosphate; Cytidine triphosphate; Dihydroxyacetone phosphate; Docosahexaenoyl-CoA; Eicosatrienoyl-CoA; Glycerol 3-phosphate; Hydrogen Ion; LysoPA(22:6(4Z,7Z,10Z,13Z,16Z,19Z)/0:0); NAD; NADH; PG(16:0/16:0); Phosphate; Pyrophosphate; Water

References
PMID 16678169, PMID 21173190, PMID 22409430, PMID 18238778, PMID 16460752, PMID 24549054, PMID 7772607, PMID 14702039, PMID 17974005